m9-EX_glc_e:3.72-EX_fru_e:0.66Context_Model (extrevaro/e-merlin): tRNA charging
Organism: Pseudomonas putida KT2440
20 reactions and 20 genes.
The model file names no subsystems; reactions are grouped by the subsystem or pathway that their identifiers have in BiGG, VMH, KEGG or MetaCyc, so a group may be only a fragment of its pathway.

1. Arginyl-tRNA synthetase, EC 6.1.1.19
   ATP C10H12N5O13P3 + L-Arginine + TRNA(Arg) → AMP C10H12N5O7P + L-Arginyl-tRNA(Arg) + Diphosphate  (cytosol)
   Genes: PP_5089

2. Cysteinyl-tRNA synthetase, EC 6.1.1.15, 6.1.1.16
   ATP C10H12N5O13P3 + L-Cysteine + TRNA(Cys) → AMP C10H12N5O7P + L-Cysteinyl-tRNA(Cys) + Diphosphate  (cytosol)
   Genes: PP_2905

3. Glutaminyl-tRNA synthetase, EC 6.1.1.18
   ATP C10H12N5O13P3 + L-Glutamine + TRNA(Gln) → AMP C10H12N5O7P + L-Glutaminyl-tRNA(Gln) + Diphosphate  (cytosol)
   Genes: PP_2904

4. Glycyl-tRNA synthetase, EC 6.1.1.14
   ATP C10H12N5O13P3 + Glycine + TRNA(Gly) → AMP C10H12N5O7P + Glycyl-tRNA(Gly) + Diphosphate  (cytosol)
   Genes: PP_0060 and PP_0061

5. Histidyl-tRNA synthetase, EC 6.1.1.21
   ATP C10H12N5O13P3 + L-Histidine + TRNA(His) → AMP C10H12N5O7P + L-Histidyl-tRNA(His) + Diphosphate  (cytosol)
   Genes: PP_0854

6. Isoleucyl-tRNA synthetase, EC 6.1.1.5
   ATP C10H12N5O13P3 + L-Isoleucine + TRNA(Ile) → AMP C10H12N5O7P + L-Isoleucyl-tRNA(Ile) + Diphosphate  (cytosol)
   Genes: PP_0603

7. Leucyl-tRNA synthetase, EC 6.1.1.4
   ATP C10H12N5O13P3 + L-Leucine + TRNA(Leu) → AMP C10H12N5O7P + L-Leucyl-tRNA(Leu) + Diphosphate  (cytosol)
   Genes: PP_4794

8. Lysyl-tRNA synthetase, EC 6.1.1.6
   ATP C10H12N5O13P3 + L-Lysine + TRNA(Lys) → AMP C10H12N5O7P + L-Lysine-tRNA (Lys) + Diphosphate  (cytosol)
   Genes: PP_1496

9. Methionyl-tRNA synthetase, EC 6.1.1.10
   ATP C10H12N5O13P3 + L-Methionine + TRNA(Met) → AMP C10H12N5O7P + L-Methionyl-tRNA (Met) + Diphosphate  (cytosol)
   Genes: PP_1097

10. Methionyl-tRNA formyltransferase, EC 2.1.2.9
   10-Formyltetrahydrofolate + L-Methionyl-tRNA (Met) → N-Formylmethionyl-tRNA + H+ + 5,6,7,8-Tetrahydrofolate  (cytosol)
   Genes: PP_0067

11. Prolyl-tRNA synthetase, EC 6.1.1.15
   ATP C10H12N5O13P3 + L-Proline + TRNA(Pro) → AMP C10H12N5O7P + Diphosphate + L-Prolyl-tRNA(Pro)  (cytosol)
   Genes: PP_1205

12. Seryl-tRNA synthetase, EC 6.1.1.11
   ATP C10H12N5O13P3 + TRNA(Ser) + L-Serine → AMP C10H12N5O7P + Diphosphate + L-Seryl-tRNA(Ser)  (cytosol)
   Genes: PP_4000

13. Seryl-tRNA synthetase (selenocystein), EC 6.1.1.11
   ATP C10H12N5O13P3 + TRNA(SeCys) + L-Serine → AMP C10H12N5O7P + Diphosphate + L-Seryl-tRNA(Sec)  (cytosol)
   Genes: PP_4000

14. Selenocysteine synthase, EC 2.9.1.1
   Selenophosphate + L-Seryl-tRNA(Sec) → H+ + Phosphate + L-Selenocysteinyl-tRNA(Sec)  (cytosol)
   Genes: PP_0493

15. Threonyl-tRNA synthetase, EC 6.1.1.3
   ATP C10H12N5O13P3 + TRNA(Thr) + L-Threonine → AMP C10H12N5O7P + Diphosphate + L-Threonyl-tRNA(Thr)  (cytosol)
   Genes: PP_2465

16. Tryptophanyl-tRNA synthetase, EC 6.1.1.2
   ATP C10H12N5O13P3 + TRNA(Trp) + L-Tryptophan → AMP C10H12N5O7P + Diphosphate + L-Tryptophanyl-tRNA(Trp)  (cytosol)
   Genes: PP_1311

17. Tyrosyl-tRNA synthetase, EC 6.1.1.1
   ATP C10H12N5O13P3 + TRNA(Tyr) + L-Tyrosine → AMP C10H12N5O7P + Diphosphate + L-Tyrosyl-tRNA(Tyr)  (cytosol)
   Genes: PP_0436

18. Valyl-tRNA synthetase, EC 6.1.1.9
   ATP C10H12N5O13P3 + TRNA(Val) + L-Valine → AMP C10H12N5O7P + Diphosphate + L-Valyl-tRNA(Val)  (cytosol)
   Genes: PP_0977

19. Alanyl-tRNA synthetase, EC 6.1.1.7
   L-Alanine + ATP C10H12N5O13P3 + TRNA(Ala) → L-Alanyl-tRNA(Ala) + AMP C10H12N5O7P + Diphosphate  (cytosol)
   Genes: PP_4474

20. Aspartyl-tRNA synthetase, EC 6.1.1.12, 6.1.1.23
   ATP C10H12N5O13P3 + L-Aspartate + TRNA(Asp) → L-Aspartyl-tRNA(Asp) + AMP C10H12N5O7P + Diphosphate  (cytosol)
   Genes: PP_1213